One subsystem of Gut microbiome atlas model msp_1382, a genome-scale metabolic model of Clostridiales bacterium CIM:MAG 1534 (metagenomic species pangenome msp_1382): 3 reactions.
The model file names no subsystems; reactions are grouped by the subsystem or pathway that their identifiers have in BiGG, VMH, KEGG or MetaCyc, so a group may be only a fragment of its pathway.

reaction | equation | compartment | EC | gene rule | PMID
ATP:D-glucose 6-phosphotransferase | ATP + D-Glucose => ADP + D-glucose-6-phosphate | cytosol | 2.7.1.1, 2.7.1.2 | - | -
myo-Inositol:NAD+ 2-oxidoreductase | NADH + H+ + 2-Inosose => NAD + L-Inositol | cytosol | 1.1.1.18 | - | -
1D-myo-Inositol 3-phosphate phosphahydrolase | H2O + Inositol 3-phosphate => Phosphate + H+ + L-Inositol | cytosol | 3.1.3.25 | - | -

Subsystem: Streptomycin biosynthesis